One subsystem of NT5068 (franciscozorrilla/melanie_screen_GEMs), a genome-scale metabolic model of an organism or community that the file does not name: 6 reactions and 2 genes.
The model file names no subsystems; reactions are grouped by the subsystem or pathway that their identifiers have in BiGG, VMH, KEGG or MetaCyc, so a group may be only a fragment of its pathway.

1. Nicotinate-mononucleotide adenylyltransferase, EC 6.3.5.1
   ATP + Deamino-NAD+ + L-Glutamine + H2O -> AMP + L-Glutamate + H+ + NAD+ + Diphosphate  (cytosol)
   Genes: NZ_CP019962_1_1215

2. Nicotinamide ribonucleotide phosphohydrolase, EC 3.1.3.5
   H2O + NMN -> Phosphate + N Ribosylnicotinamide C11H15N2O5  (cytosol)
   Genes: NZ_CP019962_1_87

3. Purine nucleoside phosphorylase, EC 2.4.2.1
   Phosphate + N Ribosylnicotinamide C11H15N2O5 <-> H+ + Nicotinamide + Alpha-D-Ribose 1-phosphate  (cytosol)

4. Nucleotide phosphatase, EC 2.4.2.1
   H+ + Nicotinate + Alpha-D-Ribose 1-phosphate -> Phosphate + Nicotinate D-ribonucleoside  (cytosol)

5. Nicotinate D-ribonucleotide synthase (ATP), EC 2.7.1.173
   ATP + Nicotinate D-ribonucleoside -> ADP + H+ + Nicotinate D-ribonucleotide  (cytosol)
   Genes: NZ_CP019962_1_87

6. 5'-nucleotidase, EC 3.1.3.5
   H2O + Nicotinate D-ribonucleotide -> Phosphate + Nicotinate D-ribonucleoside  (cytosol)

Genes: NZ_CP019962_1_1215, NZ_CP019962_1_87

Subsystem: NAD Metabolism